D-Glutamine and D-glutamate metabolism in Arthrobacter phenanthrenivorans (strain DSM 18606 / JCM 16027 / LMG 23796 / Sphe3)
Subsystem of Path2Models BMID000000141893, a genome-scale metabolic model of Arthrobacter phenanthrenivorans (strain DSM 18606 / JCM 16027 / LMG 23796 / Sphe3). It holds 7 reactions and 23 genes.
The model assigns no subsystems; reactions are grouped by the KEGG pathway of their KEGG reaction, so a group may be only a fragment of its pathway. Arrows are two-way because the pipeline did not curate directions.

1. L-Glutamine amidohydrolase, EC 1.4.1.13, 1.4.7.1, 3.5.1.2, 3.5.1.38, 4.3.3.6, 6.3.5.4, 6.3.5.5
   H2O + L-glutamine zwitterion <-> NH4(+) + L-glutamate  (intracellular)
   Genes: Asphe3_06720 or Asphe3_15720 or Asphe3_15760 or MetaCyc_GJHZ_671_MONOMER or MetaCyc_GJHZ_1987_MONOMER or MetaCyc_GJHZ_2966_MONOMER or MetaCyc_GJHZ_672_MONOMER or MetaCyc_GJHZ_1988_MONOMER
   KEGG R00256

2. L-glutamate:NAD+ oxidoreductase (deaminating), EC 1.4.1.2, 1.4.1.3, 1.4.1.4
   H2O + NAD(+) + L-glutamate <-> H(+) + NADH(2-) + NH4(+) + 2-oxoglutarate  (intracellular)
   Genes: Asphe3_25680 or Asphe3_36540 or Asphe3_14100 or Asphe3_16710 or Asphe3_16720 or Asphe3_17060 or Asphe3_29580 or MetaCyc_GJHZ_2561_MONOMER
   KEGG R00243

3. L-Glutamate:NADP+ oxidoreductase (deaminating), EC 1.4.1.13, 1.4.1.2, 1.4.1.3, 1.4.1.4
   H2O + NADP(+) + L-glutamate <-> H(+) + NH4(+) + 2-oxoglutarate + NADPH  (intracellular)
   Genes: Asphe3_36540 or Asphe3_14100 or Asphe3_16710 or Asphe3_16720 or Asphe3_17060 or Asphe3_25680 or Asphe3_29580 or MetaCyc_GJHZ_3644_MONOMER
   KEGG R00248

4. D-Glutamine amidohydrolase, EC 3.5.1.2, 3.5.1.35, 3.5.1.38
   NH4(+) + D-glutamate <-> D-glutamine + H2O  (intracellular)
   Genes: Asphe3_06720
   KEGG R01579

5. glutamate racemase, EC 5.1.1.3
   L-glutamate <-> D-glutamate  (intracellular)
   Genes: Asphe3_24450 or MetaCyc_GJHZ_2438_MONOMER
   KEGG R00260

6. UDP-N-acetylmuramoyl-L-alanine:D-glutamate ligase(ADP-forming), EC 6.3.2.9
   H(+) + ADP + phosphate + UDP-N-acetylmuramoyl-L-alanyl-D-glutamate(4-) <-> UDP-N-acetylmuramoyl-L-alaninate(3-) + ATP + D-glutamate  (intracellular)
   Genes: Asphe3_15500 or MetaCyc_GJHZ_1547_MONOMER
   KEGG R02783

7. UDP-N-acetylmuramate:L-alanine ligase (ADP-forming), EC 6.3.2.8
   H(+) + UDP-N-acetylmuramoyl-L-alaninate(3-) + ADP + phosphate <-> ATP + L-alanine zwitterion + UDP-N-acetyl-alpha-D-muramate  (intracellular)
   Genes: Asphe3_15530 or MetaCyc_GJHZ_1550_MONOMER
   KEGG R03193